Pentose and glucuronate interconversions in Eubacterium sp SB2
Subsystem of AGORA2 Eubacterium sp SB2, a genome-scale metabolic model of Eubacterium sp SB2, version 2.01. It holds 10 reactions and 18 genes.

1. arabinose-5-phosphate isomerase (A5PISO), EC 5.3.1.13
   D-ribulose 5-phosphate(2-) <-> D-Arabinose 5-phosphate  (cytosol)
   Genes: BN1938_RS16490

2. L-arabinitol:NADP oxidoreductase (ABTOXy), EC 1.1.1.21
   L-arabinitol + NADP+ <-> L-arabinose + H+ + NADPH  (cytosol)
   Genes: BN1938_RS13975

3. L-arabinose isomerase (ARAI), EC 5.3.1.4
   L-arabinose <-> L-Ribulose  (cytosol)
   Genes: BN1938_RS18535

4. 2-dehydro-3-deoxygluconokinase (DDGLK), EC 2.7.1.178, 2.7.1.45
   2-Dehydro-3-deoxy-D-gluconate + ATP -> 2-Dehydro-3-deoxy-D-gluconate 6-phosphate + ADP + H+  (cytosol)
   Genes: BN1938_RS10425 or BN1938_RS03440

5. Lyxose isomerase (LYXI), EC 5.3.1.15
   L-Lyxose -> L-xylulose  (cytosol)
   Genes: BN1938_RS17110 or BN1938_RS08185

6. Rhamnulokinase (RMK2), EC 2.7.1.5
   ATP + L-xylulose <-> ADP + H+ + L-Xylulose 1-phosphate  (cytosol)
   Genes: BN1938_RS08190 or BN1938_RS02635 or BN1938_RS17100 or BN1938_RS07495 or BN1938_RS16715

7. L-ribulose-5-phosphate 3-epimerase (RB5PE), EC 5.1.3.22, 5.-.-.-
   L-Ribulose 5-phosphate <-> L-Xylulose 5-phosphate  (cytosol)
   Genes: BN1938_RS11575

8. Ribulose isomerase, irreversible (RBLIi), EC 5.3.1.3
   D-ribulose -> D-Arabinose  (cytosol)
   Genes: BN1938_RS07870

9. L-ribulose-phosphate 4-epimerase (RBP4E), EC 5.1.3.4
   L-Ribulose 5-phosphate <-> D-xylulose 5-phosphate(2-)  (cytosol)
   Genes: BN1938_RS18540 or BN1938_RS16650 or BN1938_RS11695

10. UDPglucoseNAD+ oxidoreductase (UDPGDr), EC 1.1.1.22
   H2O + 2 NAD+ + UDPglucose <-> 3 H+ + 2 NADH + UDP-D-glucuronate  (cytosol)
   Genes: BN1938_RS18690